One subsystem of P1_A12 (Mvgnu/glyclact), a genome-scale metabolic model of an organism or community that the file does not name: 7 reactions and 14 genes.
The model file names no subsystems; reactions are grouped by the subsystem or pathway that their identifiers have in BiGG, VMH, KEGG or MetaCyc, so a group may be only a fragment of its pathway.

reaction | equation | compartment | EC | gene rule | PMID
L Alaninylglutamate  LalaLglu  transport via ABC system  periplasm | L-alanine-L-glutamate [periplasm] + ATP [cytosol] + H2O [cytosol] -> L-alanine-L-glutamate [cytosol] + ADP [cytosol] + H+ [cytosol] + Phosphate [cytosol] | several | - | (NNCKHBMJ_02373 and NNCKHBMJ_02374 and NNCKHBMJ_02376) or (NNCKHBMJ_01141 and NNCKHBMJ_02373 and NNCKHBMJ_02374 and NNCKHBMJ_02376) | -
L Glycinilglycine  Gly Gly  transport via ABC system  periplasm | ATP [cytosol] + Glycylglycine [periplasm] + H2O [cytosol] -> ADP [cytosol] + Glycylglycine [cytosol] + H+ [cytosol] + Phosphate [cytosol] | several | - | (NNCKHBMJ_02373 and NNCKHBMJ_02374 and NNCKHBMJ_02376) or (NNCKHBMJ_01141 and NNCKHBMJ_02373 and NNCKHBMJ_02374 and NNCKHBMJ_02376) | -
L leucylleucine  leuleu  transport via ABC system  periplasm | ATP [cytosol] + H2O [cytosol] + Leucylleucine [periplasm] -> ADP [cytosol] + H+ [cytosol] + Leucylleucine [cytosol] + Phosphate [cytosol] | several | - | (NNCKHBMJ_02373 and NNCKHBMJ_02374 and NNCKHBMJ_02376) or (NNCKHBMJ_01141 and NNCKHBMJ_02373 and NNCKHBMJ_02374 and NNCKHBMJ_02376) | -
Phenylacetaldehyde transport via ABC system  periplasm | ATP [cytosol] + H2O [cytosol] + Phenylacetaldehyde [periplasm] -> ADP [cytosol] + H+ [cytosol] + Phenylacetaldehyde [cytosol] + Phosphate [cytosol] | several | - | NNCKHBMJ_01145 | -
Phenyl ethylamine transport via ABC system  periplasm | ATP [cytosol] + H2O [cytosol] + Phenethylamine [periplasm] -> ADP [cytosol] + H+ [cytosol] + Phenethylamine [cytosol] + Phosphate [cytosol] | several | - | NNCKHBMJ_01145 | -
Siroheme transport via ABC system  periplasm to cytosol | ATP [cytosol] + H2O [cytosol] + Siroheme [periplasm] -> ADP [cytosol] + H+ [cytosol] + Phosphate [cytosol] + Siroheme [cytosol] | several | - | NNCKHBMJ_00773 and NNCKHBMJ_01188 and NNCKHBMJ_01193 | -
Urea transport via ABC system (periplasm) | ATP [cytosol] + H2O [cytosol] + Urea [periplasm] -> ADP [cytosol] + H+ [cytosol] + Phosphate [cytosol] + Urea [cytosol] | several | - | NNCKHBMJ_00150 or (NNCKHBMJ_02173 and NNCKHBMJ_02174 and NNCKHBMJ_02175 and NNCKHBMJ_02176 and NNCKHBMJ_02177) | -

Genes: NNCKHBMJ_02373, NNCKHBMJ_02374, NNCKHBMJ_02376, NNCKHBMJ_01141, NNCKHBMJ_01145, NNCKHBMJ_00773, NNCKHBMJ_01188, NNCKHBMJ_01193, NNCKHBMJ_00150, NNCKHBMJ_02173, NNCKHBMJ_02174, NNCKHBMJ_02175, NNCKHBMJ_02176, NNCKHBMJ_02177

Subsystem: Transport, ABC system